One subsystem of AGORA2 Escherichia coli SE15, a genome-scale metabolic model of Escherichia coli SE15, version 2.01: 14 reactions and 14 genes.

1. N-Acetylneuraminate lyase, EC 4.1.3.3
   N-acetylneuraminate → N-acetyl-D-mannosamine + Pyruvate  (cytosol)
   Genes: ECSF_RS16250

2. N-Acetyl-D-Mannosamine Kinase, EC 2.7.1.60
   N-acetyl-D-mannosamine + ATP → N-acetyl-D-mannosamine 6-phosphate(2-) + ADP + H+  (cytosol)
   Genes: ECSF_RS16235

3. N-acetylmannosamine 6-phosphate epimerase, EC 5.1.3.9
   N-acetyl-D-mannosamine 6-phosphate(2-) ⇌ N-acetyl-D-glucosamine 6-phosphate(2-)  (cytosol)
   Genes: ECSF_RS16240 or ECSF_RS22215

4. N-Acetylglucosamine-6-Phosphate Deacetylase, EC 3.5.1.25
   N-acetyl-D-glucosamine 6-phosphate(2-) + H2O → Acetate + D-Glucosamine 6-phosphate  (cytosol)
   Genes: ECSF_RS03170

5. Glucosamine-6-Phosphate Deaminase, EC 3.5.99.6
   D-Glucosamine 6-phosphate + H2O → D-Fructose 6-phosphate + Ammonium  (cytosol)
   Genes: ECSF_RS03175

6. Glutamine-Fructose-6-Phosphate Transaminase, EC 2.6.1.16
   D-Fructose 6-phosphate + L-glutamine → D-Glucosamine 6-phosphate + L-glutamate  (cytosol)
   Genes: 431946.3.3724.peg

7. UDP-N-acetyl-D-glucosamine 2-epimerase (Hydrolysis), EC 3.2.1.183, 5.1.3.14, 5.1.3.7
   H2O + UDP-N-acetyl-alpha-D-glucosamine(2-) ⇌ N-acetyl-D-mannosamine + H+ + UDP  (cytosol)
   Genes: ECSF_RS19265

8. UDP-N-Acetylglucosamine Diphosphorylase, EC 2.7.7.23
   N-Acetyl-D-glucosamine 1-phosphate + H+ + UTP → Diphosphate + UDP-N-acetyl-alpha-D-glucosamine(2-)  (cytosol)
   Genes: 431946.3.3725_5_4.peg

9. UDP-N-acetylglucosamine 2-epimerase, EC 5.1.3.14
   UDP-N-acetyl-alpha-D-glucosamine(2-) ⇌ UDP-N-acetyl-D-mannosamine  (cytosol)
   Genes: ECSF_RS19265

10. UDP-N-acetyl-D-mannosamine oxidoreductase, EC 1.1.1.336
   H2O + 2 NAD+ + UDP-N-acetyl-D-mannosamine → 3 H+ + 2 NADH + UDP-N-acetyl-D-mannosaminouronate  (cytosol)
   Genes: ECSF_RS19270

11. UDP-N-Acetylglucosamine 4-Epimerase, EC 5.1.3.7
   UDP-N-acetyl-alpha-D-glucosamine(2-) ⇌ UDP-N-acetyl-D-galactosamine(2-)  (cytosol)
   Genes: ECSF_RS03645 or ECSF_RS03645

12. UDP-N-acetylglucosamine acyltransferase, EC 2.3.1.129
   (R)-3-Hydroxytetradecanoyl-[acyl-carrier protein] + UDP-N-acetyl-alpha-D-glucosamine(2-) ⇌ acyl carrier protein + UDP-3-O-(3-hydroxytetradecanoyl)-N-acetylglucosamine  (cytosol)
   Genes: ECSF_RS01005

13. UDP-N-acetylglucosamine 1-carboxyvinyltransferase (EC 2.5.1.7)
   Phosphoenolpyruvate + UDP-N-acetyl-alpha-D-glucosamine(2-) ⇌ phosphate + UDP-N-acetyl-3-O-(1-carboxyvinyl)-D-glucosamine  (cytosol)
   Genes: ECSF_RS16105

14. UDPgalactopyranose mutase, EC 5.4.99.9
   UDP-D-galactose(2-) → UDP-D-galacto-1,4-furanose  (cytosol)
   Genes: ECSF_RS10305

Genes: ECSF_RS16250, ECSF_RS03170, ECSF_RS16240, ECSF_RS22215, ECSF_RS16235, ECSF_RS03175, 431946.3.3724.peg, ECSF_RS19270, ECSF_RS19265, ECSF_RS03645, ECSF_RS01005, ECSF_RS16105, 431946.3.3725_5_4.peg, ECSF_RS10305

Subsystem: Aminosugar metabolism